formaldehyde oxidation VII (THF pathway) in an organism or community that the file does not name
Subsystem of output (mishakula-group/BioEMMA_article), a genome-scale metabolic model of an organism or community that the file does not name. It holds 3 reactions and 2 genes.

1. 5,10-methylenetetrahydrofolate:NADP+ oxidoreductase (rxn00907_c0), EC 1.5.1.5
   NADP + 5-10-Methylenetetrahydrofolate ⇌ NADPH + 5-10-Methenyltetrahydrofolate  (cytosol)
   Genes: GJPNBCKF_03843

2. 5,10-Methenyltetrahydrofolate 5-hydrolase(decyclizing) (rxn01211_c0), EC 3.5.4.9
   H2O + 5-10-Methenyltetrahydrofolate ⇌ H+ + 10-Formyltetrahydrofolate  (cytosol)
   Genes: GJPNBCKF_03843

3. 10-Formyltetrahydrofolate amidohydrolase (rxn00691_c0), EC 3.5.1.10
   H2O + 10-Formyltetrahydrofolate → H+ + Formate + Tetrahydrofolate  (cytosol)
   Genes: GJPNBCKF_01510